# Biosynthesis of secondary metabolites - Bacillus cereus biovar anthracis CI (part 2 of 3)
KEGG pathway bal01110
Organism: Bacillus cereus biovar anthracis CI (Prokaryotes > Bacteria > Bacilli > Bacillus)
The steps and any description are KEGG's general ones. This genome's genes are matched to them by orthology.

## Leucine biosynthesis, 2-oxoisovalerate => 2-oxoisocaproate (module M00432, complete in this genome)
3) (2R,3S)-3-Isopropylmalate => 4-Methyl-2-oxopentanoate. (2R,3S)-3-Isopropylmalate + NAD+ <=> (2S)-2-Isopropyl-3-oxosuccinate + NADH + H+ (R04426, EC 1.1.1.85). Catalysed by 3-isopropylmalate dehydrogenase: leuB (BACI_c14400). Then: 4-Methyl-2-oxopentanoate + CO2 <=> (2S)-2-Isopropyl-3-oxosuccinate (R01652). Non-enzymatic.

## dTDP-L-Rha biosynthesis, Glc-1P => dTDP-L-Rha (module M00793, complete in this genome)
1) D-Glucose 1-phosphate <=> dTDP-glucose. dTTP + D-Glucose 1-phosphate <=> Diphosphate + dTDP-glucose (R02328, EC 2.7.7.24). Catalysed by glucose-1-phosphate thymidylyltransferase: rfbA (BACI_c12530).
2) dTDP-glucose <=> dTDP-4-oxo-6-deoxy-D-glucose. dTDP-glucose <=> dTDP-4-oxo-6-deoxy-D-glucose + H2O (R06513, EC 4.2.1.46). Catalysed by dTDP-glucose 4,6-dehydratase: rfbB (BACI_c12550).
3) dTDP-4-oxo-6-deoxy-D-glucose <=> dTDP-4-dehydro-beta-L-rhamnose (R06514, EC 5.1.3.13). Catalysed by dTDP-4-dehydrorhamnose 3,5-epimerase: rfbC (BACI_c12540).
4) dTDP-4-dehydro-beta-L-rhamnose <=> dTDP-L-rhamnose. dTDP-L-rhamnose + NADP+ <=> dTDP-4-dehydro-beta-L-rhamnose + NADPH + H+ (R02777, EC 1.1.1.133). Catalysed by dTDP-4-dehydrorhamnose reductase: rbfD (BACI_c12560).

## C10-C20 isoprenoid biosynthesis, bacteria (module M00364, complete in this genome)
1) Dimethylallyl diphosphate + Isopentenyl diphosphate <=> Geranyl diphosphate. Dimethylallyl diphosphate + Isopentenyl diphosphate <=> Diphosphate + Geranyl diphosphate (R01658, EC 2.5.1.1). Catalysed by geranylgeranyl diphosphate synthase, type II: ispA (BACI_c41450).
2) Geranyl diphosphate + Isopentenyl diphosphate <=> trans,trans-Farnesyl diphosphate. Geranyl diphosphate + Isopentenyl diphosphate <=> Diphosphate + trans,trans-Farnesyl diphosphate (R02003, EC 2.5.1.10). Catalysed by geranylgeranyl diphosphate synthase, type II: ispA.
3) trans,trans-Farnesyl diphosphate + Isopentenyl diphosphate <=> Geranylgeranyl diphosphate. trans,trans-Farnesyl diphosphate + Isopentenyl diphosphate <=> Diphosphate + Geranylgeranyl diphosphate (R02061, EC 2.5.1.29). Catalysed by geranylgeranyl diphosphate synthase, type II: ispA.

## Cysteine biosynthesis, serine => cysteine (module M00021, complete in this genome)
1) L-Serine <=> O-Acetyl-L-serine. L-Serine + Acetyl-CoA <=> O-Acetyl-L-serine + CoA (R00586, EC 2.3.1.30). Catalysed by serine O-acetyltransferase: cysE (BACI_c01150).
2) O-Acetyl-L-serine + Hydrogen sulfide <=> L-Cysteine. O-Acetyl-L-serine + Hydrogen sulfide <=> L-Cysteine + Acetate (R00897, EC 2.5.1.47). Catalysed by cysteine synthase: cysK1 (BACI_c00790), cysK2 (BACI_c18210).

## Heme biosynthesis, plants and bacteria, glutamate => heme (module M00121, partly present)
1) L-Glutamate <=> L-Glutamyl-tRNA(Glu). Reaction R05578. No gene is listed for this step.
2) L-Glutamyl-tRNA(Glu) <=> (S)-4-Amino-5-oxopentanoate. Reaction R04109 (hemA), as in step 1 of module M00846.
3) (S)-4-Amino-5-oxopentanoate <=> 5-Aminolevulinate. Reaction R02272 (gsaB, hemL), as in step 2 of module M00846.
4) 5-Aminolevulinate <=> Porphobilinogen. Reaction R00036 (hemB), as in step 3 of module M00846.
5) Porphobilinogen <=> Hydroxymethylbilane. Reaction R00084 (hemC), as in step 4 of module M00846.
6) Hydroxymethylbilane <=> Uroporphyrinogen III. Reaction R03165 (hemD, BACI_c21040), as in step 5 of module M00846.
7) Uroporphyrinogen III <=> Coproporphyrinogen III. Uroporphyrinogen III <=> Coproporphyrinogen III + 4 CO2 (R03197, EC 4.1.1.37). Catalysed by uroporphyrinogen decarboxylase: hemE (BACI_c11110).
8) Coproporphyrinogen III <=> Protoporphyrinogen IX. Coproporphyrinogen III + 2 S-Adenosyl-L-methionine <=> Protoporphyrinogen IX + 2 CO2 + 2 L-Methionine + 2 5'-Deoxyadenosine (R06895, EC 1.3.98.3). Catalysed by oxygen-independent coproporphyrinogen III oxidase: hemN1 (BACI_c09160), hemN2 (BACI_c42860).
9) Protoporphyrinogen IX <=> Protoporphyrin. Protoporphyrinogen IX + 3 Oxygen <=> Protoporphyrin + 3 Hydrogen peroxide (R03222, EC 1.3.3.4). Catalysed by protoporphyrinogen/coproporphyrinogen III oxidase: hemY1 (BACI_c11130), hemY2 (BACI_c23670).
10) Protoporphyrin <=> Heme. Protoporphyrin + Fe2+ <=> Heme + 2 H+ (R00310, EC 4.98.1.1). Catalysed by protoporphyrin/coproporphyrin ferrochelatase: hemH1 (BACI_c11120), hemH2 (BACI_c11920).

## Ornithine-ammonia cycle (module M00978, partly present)
1) Ammonia <=> L-Glutamine. ATP + L-Glutamate + Ammonia <=> ADP + Orthophosphate + L-Glutamine (R00253, EC 6.3.1.2). Catalysed by glutamine synthetase: glnA (BACI_c36540).
2) L-Glutamine <=> Carbamoyl phosphate. 2 ATP + L-Glutamine + HCO3- + H2O <=> 2 ADP + Orthophosphate + L-Glutamate + Carbamoyl phosphate (R00575, EC 6.3.5.5). Catalysed by carbamoyl-phosphate synthase large subunit: carB (BACI_c38390); carbamoyl-phosphate synthase small subunit: carA (BACI_c38400).
3) Carbamoyl phosphate <=> L-Citrulline. Carbamoyl phosphate + L-Ornithine <=> Orthophosphate + L-Citrulline (R01398, EC 2.1.3.3). Catalysed by ornithine carbamoyltransferase: argF (BACI_c40990).
4) L-Citrulline <=> N-(L-Arginino)succinate. ATP + L-Citrulline + L-Aspartate <=> AMP + Diphosphate + N-(L-Arginino)succinate (R01954, EC 6.3.4.5). Catalysed by argininosuccinate synthase: argG (BACI_c46260).
5) N-(L-Arginino)succinate <=> L-Arginine. N-(L-Arginino)succinate <=> Fumarate + L-Arginine (R01086, EC 4.3.2.1). Catalysed by argininosuccinate lyase: argH1 (BACI_c34930), argH2 (BACI_c46250).
6) L-Arginine <=> CO2 + Ammonia. Reaction R13308. No gene is listed for this step.

## Trehalose biosynthesis, D-glucose-1P => trehalose (module M00565, partly present)
1) D-Glucose 1-phosphate <=> ADP-glucose. ATP + D-Glucose 1-phosphate <=> Diphosphate + ADP-glucose (R00948, EC 2.7.7.27). Catalysed by glucose-1-phosphate adenylyltransferase: glgD (BACI_c48710), glgC (BACI_c48720).
2) ADP-glucose <=> Amylose. ADP-glucose + Amylose <=> ADP + Amylose (R02421, EC 2.4.1.21). Catalysed by starch synthase: glgA (BACI_c48700).
3) Amylose <=> Starch (R02110, EC 2.4.1.18). Catalysed by 1,4-alpha-glucan branching enzyme: glgB (BACI_c48730).
4) Starch <=> Maltodextrin. Reaction R11261. No gene is listed for this step.
5) Maltodextrin <=> 1-alpha-D-[(1->4)-alpha-D-Glucosyl](n-1)-alpha-D-glucopyranoside. Reaction R01824. No gene is listed for this step.
6) 1-alpha-D-[(1->4)-alpha-D-Glucosyl](n-1)-alpha-D-glucopyranoside <=> alpha,alpha-Trehalose. Reaction R11256. No gene is listed for this step.

## Further reactions
3-Oxo-OPC8-CoA <=> OPC6-CoA. OPC6-CoA + Acetyl-CoA <=> CoA + 3-Oxo-OPC8-CoA (R07891, EC 2.3.1.16). Catalysed by acetyl-CoA acyltransferase: acaB (BACI_c50150).
3-Oxo-OPC6-CoA <=> OPC4-CoA. OPC4-CoA + Acetyl-CoA <=> CoA + 3-Oxo-OPC6-CoA (R07895, EC 2.3.1.16). Catalysed by acetyl-CoA acyltransferase: acaB.
3-Oxo-OPC4-CoA <=> (+)-7-Isojasmonic acid CoA. (+)-7-Isojasmonic acid CoA + Acetyl-CoA <=> CoA + 3-Oxo-OPC4-CoA (R07899, EC 2.3.1.16). Catalysed by acetyl-CoA acyltransferase: acaB.
Acetyl-CoA <=> Acetoacetyl-CoA. 2 Acetyl-CoA <=> CoA + Acetoacetyl-CoA (R00238, EC 2.3.1.16, 2.3.1.9). Catalysed by acetyl-CoA C-acetyltransferase: BACI_c35720, thlA (BACI_c39880), atoB (BACI_c53390); acetyl-CoA acyltransferase: acaB.
2-Phosphoglycolate <=> Glycolate. 2-Phosphoglycolate + H2O <=> Glycolate + Orthophosphate (R01334, EC 3.1.3.18). Catalysed by phosphoglycolate phosphatase: BACI_c03700, gph1 (BACI_c21770), gph2 (BACI_c21880).
Glycolate + Oxygen <=> Glyoxylate + Hydrogen peroxide (R00475, EC 1.1.3.15). Catalysed by glycolate dehydrogenase FAD-linked subunit: glcD (BACI_c13300); glycolate dehydrogenase iron-sulfur subunit: glcF (BACI_c13290).
Hydrogen peroxide <=> Oxygen. 2 Hydrogen peroxide <=> Oxygen + 2 H2O (R00009, EC 1.11.1.6). Catalysed by catalase: katB1 (BACI_c08910), katB2 (BACI_c11930), katX (BACI_c29810), katA (BACI_c31050).
Glycine <=> L-Serine. 5,10-Methylenetetrahydrofolate + Glycine + H2O <=> Tetrahydrofolate + L-Serine (R00945, EC 2.1.2.1). Catalysed by glycine hydroxymethyltransferase: glyA (BACI_c53100).
Hydroxypyruvate <=> D-Glycerate. D-Glycerate + NAD+ <=> Hydroxypyruvate + NADH + H+ (R01388, EC 1.1.1.81). Catalysed by glyoxylate/hydroxypyruvate/2-ketogluconate reductase: BACI_c49100.
Hydroxypyruvate <=> D-Glycerate. D-Glycerate + NADP+ <=> Hydroxypyruvate + NADPH + H+ (R01392, EC 1.1.1.79, 1.1.1.81). Catalysed by glyoxylate/hydroxypyruvate/2-ketogluconate reductase: BACI_c49100.
Glycine <=> Ammonia. Glycine + Tetrahydrofolate + NAD+ <=> 5,10-Methylenetetrahydrofolate + Ammonia + CO2 + NADH + H+ (R01221, EC 1.4.1.27). Catalysed by glycine cleavage system P protein (glycine dehydrogenase) subunit 1: BACI_c41930; glycine cleavage system P protein (glycine dehydrogenase) subunit 2: BACI_c41920; dihydrolipoyl dehydrogenase: BACI_c27350, pdhD (BACI_c39260), bfmbC (BACI_c41290); glycine cleavage system T protein (aminomethyltransferase): BACI_c41940; glycine cleavage system H protein: gcvH (BACI_c49990).
2-Methoxy-6-all-trans-polyprenyl-1,4-benzoquinol <=> 5-Methoxy-2-methyl-3-(all-trans-polyprenyl)benzene-1,4-diol. S-Adenosyl-L-methionine + 2-Methoxy-6-all-trans-polyprenyl-1,4-benzoquinol <=> S-Adenosyl-L-homocysteine + 5-Methoxy-2-methyl-3-(all-trans-polyprenyl)benzene-1,4-diol (R09737, EC 2.1.1.201). Catalysed by demethylmenaquinone methyltransferase / 2-methoxy-6-polyprenyl-1,4-benzoquinol methylase: menG.
D-Mannose 6-phosphate <=> D-Mannose 1-phosphate (R01818, EC 5.4.2.8). Catalysed by mannose-1-phosphate guanylyltransferase / phosphomannomutase: BACI_c42370.
D-Mannose 1-phosphate <=> GDP-mannose. GTP + D-Mannose 1-phosphate <=> Diphosphate + GDP-mannose (R00885, EC 2.7.7.13). Catalysed by mannose-1-phosphate guanylyltransferase / phosphomannomutase: BACI_c42370.
L-Galactose <=> L-Galactono-1,4-lactone. L-Galactose + NAD+ <=> L-Galactono-1,4-lactone + NADH + H+ (R07675, EC 1.1.1.122). Catalysed by D-threo-aldose 1-dehydrogenase: BACI_c33680, BACI_c48240.
Anthraniloyl-CoA <=> 2-Methylquinolin-4-ol. Anthraniloyl-CoA + 2 Malonyl-CoA <=> 2-Methylquinolin-4-ol + 3 CO2 + 3 CoA (R12049, EC 2.3.1.-). Catalysed by acyl carrier protein: BACI_c38030.
Indoleglycerol phosphate <=> Indole. Indoleglycerol phosphate <=> Indole + D-Glyceraldehyde 3-phosphate (R02340, EC 4.2.1.20). Catalysed by tryptophan synthase alpha chain: trpA; tryptophan synthase beta chain: trpB.
L-Methionine <=> S-Adenosyl-L-methionine. Orthophosphate + Diphosphate + S-Adenosyl-L-methionine <=> ATP + L-Methionine + H2O (R00177, EC 2.5.1.6). Catalysed by S-adenosylmethionine synthetase: metK (BACI_c47650).
L-4-Hydroxyphenylglycine + L-Arginine + L-Serine <=> Nocardicin G. 5 ATP + 3 L-4-Hydroxyphenylglycine + L-Arginine + L-Serine + H2O <=> 5 AMP + 5 Diphosphate + Nocardicin G + L-4-Hydroxyphenylglycyl-L-arginine (R10880). Catalysed by MbtH protein: mbtH (BACI_c23180).
Chorismate <=> Prephenate (R01715, EC 5.4.99.5). Catalysed by 3-deoxy-7-phosphoheptulonate synthase / chorismate mutase: aroA2.
Prephenate <=> Phenylpyruvate. Prephenate <=> Phenylpyruvate + H2O + CO2 (R01373, EC 4.2.1.51). Catalysed by prephenate dehydratase: pheA (BACI_c44210).
Phenylpyruvate <=> L-Phenylalanine. L-Phenylalanine + 2-Oxoglutarate <=> Phenylpyruvate + L-Glutamate (R00694, EC 2.6.1.1, 2.6.1.9). Catalysed by aspartate aminotransferase: aspB1 (BACI_c15880); histidinol-phosphate aminotransferase: hisC1, hisC2.
Fe-coproporphyrin III <=> Heme. Fe-coproporphyrin III + 2 S-Adenosyl-L-methionine <=> Heme + 2 CO2 + 2 5'-Deoxyadenosine + 2 L-Methionine (R12002, EC 1.3.98.6). Catalysed by AdoMet-dependent heme synthase: BACI_c18620.
Fe-coproporphyrin III <=> Heme. Fe-coproporphyrin III + 2 Hydrogen peroxide <=> Heme + 2 CO2 + 4 H2O (R11522, EC 1.3.98.5). Catalysed by hydrogen peroxide-dependent heme synthase: BACI_c53830.
L-Arogenate <=> L-Phenylalanine. L-Arogenate <=> L-Phenylalanine + H2O + CO2 (R00691, EC 4.2.1.51). Catalysed by prephenate dehydratase: pheA.
trans,trans-Farnesyl diphosphate <=> di-trans,poly-cis-Undecaprenyl diphosphate. trans,trans-Farnesyl diphosphate + 8 Isopentenyl diphosphate <=> di-trans,poly-cis-Undecaprenyl diphosphate + 8 Diphosphate (R06447, EC 2.5.1.31). Catalysed by undecaprenyl diphosphate synthase: uppS (BACI_c37740).
trans,trans-Farnesyl diphosphate <=> all-trans-Heptaprenyl diphosphate. trans,trans-Farnesyl diphosphate + 4 Isopentenyl diphosphate <=> all-trans-Heptaprenyl diphosphate + 4 Diphosphate (R09247, EC 2.5.1.30). Catalysed by heptaprenyl diphosphate synthase component 1: hepS (BACI_c15550), hepT (BACI_c15570).
Acyl-carrier protein + Malonyl-CoA <=> Malonyl-[acyl-carrier protein]. Malonyl-CoA + Acyl-carrier protein <=> CoA + Malonyl-[acyl-carrier protein] (R01626, EC 2.3.1.39). Catalysed by [acyl-carrier-protein] S-malonyltransferase: fabD (BACI_c38050).
Acetyl-CoA <=> Malonyl-CoA. ATP + Acetyl-CoA + HCO3- <=> ADP + Orthophosphate + Malonyl-CoA (R00742, EC 6.4.1.2). Catalysed by acetyl-CoA carboxylase, biotin carboxylase subunit: pcc (BACI_c25180), accC (BACI_c41510); acetyl-CoA carboxylase carboxyl transferase subunit alpha: accA (BACI_c45920); acetyl-CoA carboxylase carboxyl transferase subunit beta: accD (BACI_c45930); acetyl-CoA carboxylase biotin carboxyl carrier protein: accB1 (BACI_c25190), accB2 (BACI_c41520).
Acetaldehyde <=> Acetate. Acetaldehyde + NAD+ + H2O <=> Acetate + NADH + H+ (R00710, EC 1.2.1.3). Catalysed by aldehyde dehydrogenase (NAD+): BACI_c13180, aldA (BACI_c27950), dhaS (BACI_c34980).
Acetate <=> Acetyl-CoA. ATP + Acetate + CoA <=> AMP + Diphosphate + Acetyl-CoA (R00235, EC 6.2.1.1). Catalysed by acetyl-CoA synthetase: acs (BACI_c25230), acsA1 (BACI_c46410), acsA2 (BACI_c46610).
Propanoyl-CoA + Acetyl-CoA <=> 2-Methylacetoacetyl-CoA. Propanoyl-CoA + Acetyl-CoA <=> CoA + 2-Methylacetoacetyl-CoA (R00927, EC 2.3.1.16). Catalysed by acetyl-CoA acyltransferase: acaB.
Malonyl-CoA <=> Dodecanoyl-[acyl-carrier protein]. Malonyl-CoA + Acetyl-CoA <=> Dodecanoyl-[acyl-carrier protein] (R11671). Catalysed by 3-oxoacyl-[acyl-carrier protein] reductase: BACI_c18320, ydfG2 (BACI_c31530), BACI_c32820, BACI_c34990, BACI_c37360, fabG4 (BACI_c38040), fabG5 (BACI_c46210); enoyl-[acyl-carrier protein] reductase I: fabI (BACI_c12570); [acyl-carrier-protein] S-malonyltransferase: fabD.
L-Aspartate <=> Oxaloacetate. L-Aspartate + 2-Oxoglutarate <=> Oxaloacetate + L-Glutamate (R00355, EC 2.6.1.1). Catalysed by aspartate aminotransferase: aspB1.
Oxaloacetate <=> Phosphoenolpyruvate. ATP + Oxaloacetate <=> ADP + Phosphoenolpyruvate + CO2 (R00341, EC 4.1.1.49). Catalysed by phosphoenolpyruvate carboxykinase (ATP): pckA (BACI_c47670).
sn-Glycerol 1-phosphate <=> Heptaprenylglyceryl phosphate. sn-Glycerol 1-phosphate + all-trans-Heptaprenyl diphosphate <=> Heptaprenylglyceryl phosphate + Diphosphate (R12699, EC 2.5.1.-). Catalysed by heptaprenylglyceryl phosphate synthase: BACI_c03480.
Heptaprenylglycerol <=> Diacetylheptaprenylglycerol. Heptaprenylglycerol + 2 Acetyl-CoA <=> Diacetylheptaprenylglycerol + 2 CoA (R12701, EC 2.3.1.-). Catalysed by heptaprenylglycerol acetyltransferase: BACI_c51430.
Pyruvate <=> Phosphoenolpyruvate. ATP + Pyruvate <=> ADP + Phosphoenolpyruvate (R00200, EC 2.7.1.40). Catalysed by pyruvate kinase: pykA1 (BACI_c32800), pykA2 (BACI_c45900).
Pyruvate <=> Acetyl-CoA. Pyruvate + CoA + NAD+ <=> Acetyl-CoA + CO2 + NADH + H+ (R00209, EC 1.2.1.104). Catalysed by pyruvate dehydrogenase E1 component subunit alpha: pdhA (BACI_c39290); pyruvate dehydrogenase E1 component subunit beta: pdhB (BACI_c39280); dihydrolipoyl dehydrogenase: BACI_c27350, pdhD, bfmbC; pyruvate dehydrogenase E2 component (dihydrolipoyllysine-residue acetyltransferase): BACI_c27360, pdhC (BACI_c39270).
Pyruvate <=> Acetyl-CoA. 2 Reduced ferredoxin + Acetyl-CoA + CO2 + 2 H+ <=> 2 Oxidized ferredoxin + Pyruvate + CoA (R01196, EC 1.2.7.11). Catalysed by 2-oxoglutarate/2-oxoacid ferredoxin oxidoreductase subunit alpha: porA (BACI_c37240); 2-oxoglutarate/2-oxoacid ferredoxin oxidoreductase subunit beta: porB (BACI_c37230).
Dopamine <=> 3,4-Dihydroxyphenylacetaldehyde. Dopamine + H2O + Oxygen <=> 3,4-Dihydroxyphenylacetaldehyde + Ammonia + Hydrogen peroxide (R04300, EC 1.4.3.4). Catalysed by monoamine oxidase: BACI_c19070, BACI_c19910.
L-Tyrosine <=> 3-(4-Hydroxyphenyl)pyruvate. L-Tyrosine + H2O + Oxygen <=> 3-(4-Hydroxyphenyl)pyruvate + Ammonia + Hydrogen peroxide (R00729, EC 1.4.3.2). Catalysed by L-amino-acid oxidase: BACI_c19070, BACI_c19910.
L-Tyrosine <=> 3-(4-Hydroxyphenyl)pyruvate. L-Tyrosine + 2-Oxoglutarate <=> 3-(4-Hydroxyphenyl)pyruvate + L-Glutamate (R00734, EC 2.6.1.1, 2.6.1.9). Catalysed by aspartate aminotransferase: aspB1; histidinol-phosphate aminotransferase: hisC1, hisC2.
Dimethylallyl diphosphate <=> tRNA containing 6-isopentenyladenosine. Dimethylallyl diphosphate + tRNA adenine <=> Diphosphate + tRNA containing 6-isopentenyladenosine (R01122, EC 2.5.1.75). Catalysed by tRNA dimethylallyltransferase: miaA (BACI_c36630).
Dimethylallyl diphosphate <=> 1-Hydroxy-2-methyl-2-butenyl 4-diphosphate. Dimethylallyl diphosphate + 2 Oxidized ferredoxin + H2O <=> 1-Hydroxy-2-methyl-2-butenyl 4-diphosphate + 2 Reduced ferredoxin + 2 H+ (R08210, EC 1.17.7.4). Catalysed by 4-hydroxy-3-methylbut-2-en-1-yl diphosphate reductase: lytB.
Menaquinone <=> Menaquinol. Menaquinone + H+ + NADH <=> Menaquinol + NAD+ (R02964, EC 1.6.5.2). Catalysed by NAD(P)H dehydrogenase (quinone): BACI_c32550, BACI_c49620.
Isochorismate <=> (2S,3S)-2,3-Dihydro-2,3-dihydroxybenzoate. Isochorismate + H2O <=> (2S,3S)-2,3-Dihydro-2,3-dihydroxybenzoate + Pyruvate (R03037, EC 3.3.2.1). Catalysed by bifunctional isochorismate lyase / aryl carrier protein: entB (BACI_c23160).
(2S,3S)-2,3-Dihydro-2,3-dihydroxybenzoate <=> 2,3-Dihydroxybenzoate. (2S,3S)-2,3-Dihydro-2,3-dihydroxybenzoate + NAD+ <=> 2,3-Dihydroxybenzoate + NADH + H+ (R01505, EC 1.3.1.28). Catalysed by 2,3-dihydro-2,3-dihydroxybenzoate dehydrogenase: entA (BACI_c23130).
2,3-Dihydroxybenzoate <=> Enterochelin. 6 ATP + 3 2,3-Dihydroxybenzoate + 3 L-Serine <=> Enterochelin + 6 AMP + 6 Diphosphate (R07644, EC 6.3.2.14). Catalysed by bifunctional isochorismate lyase / aryl carrier protein: entB; 2,3-dihydroxybenzoate---[aryl-carrier protein] ligase: entE (BACI_c23150).
Phylloquinol <=> Phylloquinone. Phylloquinone + NADH + H+ <=> Phylloquinol + NAD+ (R03816, EC 1.6.5.2). Catalysed by NAD(P)H dehydrogenase (quinone): BACI_c32550, BACI_c49620.
(S)-2-Acetolactate <=> (R)-Acetoin. (S)-2-Acetolactate <=> (R)-Acetoin + CO2 (R02948, EC 4.1.1.5). Catalysed by acetolactate decarboxylase: alsD (BACI_c09120).
L-Valine <=> 3-Methyl-2-oxobutanoic acid. L-Valine + H2O + NAD+ <=> 3-Methyl-2-oxobutanoic acid + Ammonia + NADH + H+ (R01434, EC 1.4.1.9). Catalysed by leucine dehydrogenase: dhlE (BACI_c41310).
L-Isoleucine <=> (S)-3-Methyl-2-oxopentanoic acid. L-Isoleucine + NAD+ + H2O <=> (S)-3-Methyl-2-oxopentanoic acid + Ammonia + NADH + H+ (R02196, EC 1.4.1.9). Catalysed by leucine dehydrogenase: dhlE.
2-Oxoglutarate <=> Succinyl-CoA. 2 Reduced ferredoxin + Succinyl-CoA + CO2 + 2 H+ <=> 2 Oxidized ferredoxin + 2-Oxoglutarate + CoA (R01197, EC 1.2.7.11, 1.2.7.3). Catalysed by 2-oxoglutarate/2-oxoacid ferredoxin oxidoreductase subunit alpha: porA; 2-oxoglutarate/2-oxoacid ferredoxin oxidoreductase subunit beta: porB.
2-Oxoglutarate <=> Succinyl-CoA. 2-Oxoglutarate + CoA + NAD+ <=> Succinyl-CoA + CO2 + NADH + H+ (R08549, EC 1.2.1.105). Catalysed by 2-oxoglutarate dehydrogenase E1 component: odhA (BACI_c12950); dihydrolipoyl dehydrogenase: BACI_c27350, pdhD, bfmbC; 2-oxoglutarate dehydrogenase E2 component (dihydrolipoamide succinyltransferase): odhB (BACI_c12940).
L-Glutamate <=> 2-Oxoglutarate. 2 L-Glutamate + NADP+ <=> L-Glutamine + 2-Oxoglutarate + NADPH + H+ (R00114, EC 1.4.1.13). Catalysed by glutamate synthase (NADPH) large chain: gltB (BACI_c05210).
L-Glutamate <=> L-Glutamyl 5-phosphate. ATP + L-Glutamate <=> ADP + L-Glutamyl 5-phosphate (R00239, EC 2.7.2.11). Catalysed by glutamate 5-kinase: proB (BACI_c29470).
L-Glutamate <=> N-Acetyl-L-glutamate. Acetyl-CoA + L-Glutamate <=> CoA + N-Acetyl-L-glutamate (R00259, EC 2.3.1.1). Catalysed by amino-acid N-acetyltransferase: BACI_c08680; glutamate N-acetyltransferase / amino-acid N-acetyltransferase: argJ (BACI_c41020).
N-Acetyl-L-glutamate <=> N-Acetyl-L-glutamate 5-phosphate. ATP + N-Acetyl-L-glutamate <=> ADP + N-Acetyl-L-glutamate 5-phosphate (R02649, EC 2.7.2.8). Catalysed by acetylglutamate kinase: argB (BACI_c41010).
Uroporphyrinogen I <=> Coproporphyrinogen I. Uroporphyrinogen I <=> Coproporphyrinogen I + 4 CO2 (R04972, EC 4.1.1.37). Catalysed by uroporphyrinogen decarboxylase: hemE.
Coproporphyrinogen III <=> Coproporphyrin III. Coproporphyrinogen III + 3 Oxygen <=> Coproporphyrin III + 3 Hydrogen peroxide (R04178, EC 1.3.3.15). Catalysed by protoporphyrinogen/coproporphyrinogen III oxidase: hemY1, hemY2.
Heme <=> Heme O. Heme + H2O + trans,trans-Farnesyl diphosphate <=> Heme O + Diphosphate (R07411, EC 2.5.1.141). Catalysed by heme o synthase: ctaB (BACI_c39020).
Heme O <=> Heme A. Heme O + H2O + 2 Acceptor <=> Heme A + 2 Reduced acceptor (R07412, EC 1.17.99.9). Catalysed by heme a synthase: ctaA (BACI_c39030).
Heme <=> 5-Oxo-delta-bilirubin. Heme + 5 Reduced acceptor + 4 Oxygen <=> 5-Oxo-delta-bilirubin + Fe2+ + Formaldehyde + 5 Acceptor + 4 H2O (R10468, EC 1.14.99.48). Catalysed by heme oxygenase (staphylobilin-producing): BACI_c29410, BACI_c45330.
3-Phospho-D-glycerate <=> 3-Phospho-D-glyceroyl phosphate. ATP + 3-Phospho-D-glycerate <=> ADP + 3-Phospho-D-glyceroyl phosphate (R01512, EC 2.7.2.3). Catalysed by phosphoglycerate kinase: pgk (BACI_c51200).
3-Phospho-D-glycerate <=> 3-Phosphonooxypyruvate. 3-Phospho-D-glycerate + NAD+ <=> 3-Phosphonooxypyruvate + NADH + H+ (R01513, EC 1.1.1.95). Catalysed by D-3-phosphoglycerate dehydrogenase / 2-oxoglutarate reductase: BACI_c32170.
L-Serine <=> Pyruvate. L-Serine <=> Pyruvate + Ammonia (R00220, EC 4.3.1.17, 4.3.1.19). Catalysed by L-serine dehydratase: sdhA1 (BACI_c41080), sdhB1 (BACI_c41090); threonine dehydratase: ilvA (BACI_c18400), tdcB (BACI_c24110).
O-Phospho-L-serine <=> 3-Phosphonooxypyruvate. O-Phospho-L-serine + 2-Oxoglutarate <=> 3-Phosphonooxypyruvate + L-Glutamate (R04173, EC 2.6.1.52). Catalysed by phosphoserine aminotransferase: BACI_c32180.
L-Cystathionine <=> L-Cysteine. L-Cystathionine + H2O <=> L-Cysteine + Ammonia + 2-Oxobutanoate (R01001, EC 4.4.1.1). Catalysed by cystathionine gamma-lyase / homocysteine desulfhydrase: metC2 (BACI_c43580).
L-Cystathionine <=> L-Homocysteine. L-Cystathionine + H2O <=> L-Homocysteine + Ammonia + Pyruvate (R01286, EC 4.4.1.13). Catalysed by cysteine-S-conjugate beta-lyase: metC1 (BACI_c42250); cysteine-S-conjugate beta-lyase: BACI_c49130.
L-Homocysteine <=> L-Methionine. 5-Methyltetrahydrofolate + L-Homocysteine <=> Tetrahydrofolate + L-Methionine (R00946, EC 2.1.1.13). Catalysed by 5-methyltetrahydrofolate--homocysteine methyltransferase: BACI_c42190; methionine synthase / methylenetetrahydrofolate reductase (NADH): metE2 (BACI_c42200).
2-(2'-Methylthio)ethylmalic acid <=> 3-(2'-Methylthio)ethylmalic acid (R08620, EC 4.2.1.170). Catalysed by 3-isopropylmalate/(R)-2-methylmalate dehydratase large subunit: leuC.
2-Oxo-5-methylthiopentanoic acid <=> Homomethionine. 2-Oxo-5-methylthiopentanoic acid + L-Amino acid <=> Homomethionine + 2-Oxo acid (R08622, EC 2.6.1.-). Catalysed by branched-chain amino acid aminotransferase: ilvE1, ilvE2.
L-Homocysteine <=> L-Methionine. 5-Methyltetrahydropteroyltri-L-glutamate + L-Homocysteine <=> Tetrahydropteroyltri-L-glutamate + L-Methionine (R04405, EC 2.1.1.14). Catalysed by 5-methyltetrahydropteroyltriglutamate--homocysteine methyltransferase: metE1 (BACI_c39610).
D-Glycerate <=> 2-Phospho-D-glycerate. D-Glycerate + ATP <=> 2-Phospho-D-glycerate + ADP (R08572, EC 2.7.1.165). Catalysed by glycerate 2-kinase: garK (BACI_c01920), BACI_c21660.
2-Phospho-D-glycerate <=> Phosphoenolpyruvate. 2-Phospho-D-glycerate <=> Phosphoenolpyruvate + H2O (R00658, EC 4.2.1.11). Catalysed by enolase 1/2/3: eno (BACI_c51170).
2-Phospho-D-glycerate <=> 3-Phospho-D-glycerate (R01518, EC 5.4.2.11, 5.4.2.12). Catalysed by 2,3-bisphosphoglycerate-dependent phosphoglycerate mutase: BACI_c17470, BACI_c20370, gpm1 (BACI_c24600), pgm2 (BACI_c36960), BACI_c49760; 2,3-bisphosphoglycerate-independent phosphoglycerate mutase: gpm2 (BACI_c51180).
Ammonia <=> L-Glutamine. L-Glutamine + H2O <=> L-Glutamate + Ammonia (R00256, EC 3.5.1.2, 6.3.5.5). Catalysed by glutaminase: glsA (BACI_c04930), BACI_c30940; carbamoyl-phosphate synthase large subunit: carB; carbamoyl-phosphate synthase small subunit: carA; phosphoribosylformylglycinamidine synthase subunit PurQ / glutaminase: purQ (BACI_c03370).
L-Proline <=> (S)-1-Pyrroline-5-carboxylate. L-Proline + NAD+ <=> (S)-1-Pyrroline-5-carboxylate + NADH + H+ (R01248, EC 1.5.1.2). Catalysed by pyrroline-5-carboxylate reductase: proC1 (BACI_c02370), proC2 (BACI_c29490), proC3 (BACI_c30840), proC4 (BACI_c41070).
L-Proline <=> (S)-1-Pyrroline-5-carboxylate. L-Proline + NADP+ <=> (S)-1-Pyrroline-5-carboxylate + NADPH + H+ (R01251, EC 1.5.1.2). Catalysed by pyrroline-5-carboxylate reductase: proC1, proC2, proC3, proC4.
L-Proline <=> (S)-1-Pyrroline-5-carboxylate. L-Proline + Quinone <=> (S)-1-Pyrroline-5-carboxylate + Hydroquinone (R01253, EC 1.5.5.2). Catalysed by proline dehydrogenase: putA (BACI_c50190).
ATP + Glycerol <=> ADP + sn-Glycerol 3-phosphate (R00847, EC 2.7.1.30). Catalysed by glycerol kinase: glpK (BACI_c10650).
Links D-Glyceraldehyde and D-Glycerate. D-Glyceraldehyde + NAD+ + H2O <=> D-Glycerate + NADH + H+ (R01752, EC 1.2.1.3). Catalysed by aldehyde dehydrogenase (NAD+): BACI_c13180, aldA, dhaS.
Links Triacylglycerol and 1,2-Diacyl-sn-glycerol. Triacylglycerol + H2O <=> 1,2-Diacyl-sn-glycerol + Fatty acid (R02250, EC 3.1.1.3). Catalysed by triacylglycerol lipase: lipA1 (BACI_c25860), BACI_c48670.
CDP-diacylglycerol <=> Phosphatidylserine. CDP-diacylglycerol + L-Serine <=> CMP + Phosphatidylserine (R01800, EC 2.7.8.8). Catalysed by CDP-diacylglycerol---serine O-phosphatidyltransferase: pssA1 (BACI_c09930), pssA2 (BACI_c14550).
Phosphatidylserine <=> Phosphatidylethanolamine. Phosphatidylserine <=> Phosphatidylethanolamine + CO2 (R02055, EC 4.1.1.65). Catalysed by phosphatidylserine decarboxylase: psd (BACI_c43060).
Phosphatidate <=> CDP-diacylglycerol. CTP + Phosphatidate <=> Diphosphate + CDP-diacylglycerol (R01799, EC 2.7.7.41). Catalysed by phosphatidate cytidylyltransferase: cdsA (BACI_c37730).
